Phosphonate and phosphinate metabolism in Shigella flexneri serotype 5b (strain 8401)
Subsystem of Path2Models BMID000000140721, a genome-scale metabolic model of Shigella flexneri serotype 5b (strain 8401). It holds 1 reaction and 1 gene.
The model assigns no subsystems; reactions are grouped by the KEGG pathway of their KEGG reaction, so a group may be only a fragment of its pathway. Arrows are two-way because the pipeline did not curate directions.

reaction | equation | compartment | EC | gene rule | PMID
Phosphonoacetate phosphonohydrolase | H2O + hydrogen phosphonatoacetate(2-) <=> H(+) + acetate + phosphate | intracellular | 3.11.1.2 | SFV_4122 | -